target_model_Cluster16_nrps (kaist-sbml/gem): Glycerolipid metabolism
Organism: an organism or community that the file does not name
6 reactions and 7 genes.

1. Digalactosyl-diacylglycerol galactohydrolase
   H2O + 1,2-Dioctadecanoyl-3-(galactosyl-B-1-6-galactosyl-B-1)-glycerol <-> D-Galactose + 1,2-diacyl-3-beta-D-galactosyl-sn-glycerol  (cytoplasm)
   Genes: XNR_RS13925

2. D-Glyceraldehyde:NAD+ oxidoreductase
   H2O + NAD+ + D-Glyceraldehyde <-> NADH + (R)-Glycerate + 2 H+  (cytoplasm)
   Genes: XNR_RS19840

3. triacylglycerol acylhydrolase
   H2O + a triacylglycerol <-> fatty acid + 1,2-diacyl-sn-glycerol + H+  (cytoplasm)
   Genes: XNR_RS19110 or XNR_RS25225

4. 1,2-diacyl-sn-glycerol acylhydrolase
   a monoacylglycerol + fatty acid <-> H2O + 1,2-diacyl-sn-glycerol  (cytoplasm)
   Genes: XNR_RS19110 or XNR_RS25225

5. 1,2-diacyl-sn-glycerol 3-phosphate phosphohydrolase
   1,2-diacyl-sn-glycerol + Phosphate <-> H2O + a 1,2-diacylglycerol-3-phosphate  (cytoplasm)
   Genes: XNR_RS10235 or XNR_RS02100

6. acyl-CoA:1-acyl-sn-glycerol-3-phosphate 2-O-acyltransferase
   CoA + a 1,2-diacylglycerol-3-phosphate <-> 1-acyl-sn-glycerol 3-phosphate + acyl-CoA  (cytoplasm)
   Genes: XNR_RS06485